# Metabolic pathways - Flagellimonas lutaonensis (part 5 of 6)
KEGG pathway mlt01100
Organism: Flagellimonas lutaonensis (Prokaryotes > Bacteria > Bacteroidota > Flagellimonas)
Genes are placed on KEGG's reference pathway by orthology. The organism may not use every step.

## Further reactions
  L-erythro-4-Hydroxyglutamate <=> L-1-Pyrroline-3-hydroxy-5-carboxylate. L-1-Pyrroline-3-hydroxy-5-carboxylate + NADP+ + 2 H2O <=> L-erythro-4-Hydroxyglutamate + NADPH + H+ (R04445, EC 1.2.1.88). Catalysed by 1-pyrroline-5-carboxylate dehydrogenase: VC82_2135.
  L-erythro-4-Hydroxyglutamate <=> L-4-Hydroxyglutamate semialdehyde. L-erythro-4-Hydroxyglutamate + NADH + H+ <=> L-4-Hydroxyglutamate semialdehyde + NAD+ + H2O (R05051, EC 1.2.1.88). Catalysed by 1-pyrroline-5-carboxylate dehydrogenase: VC82_2135.
  Hydroxypyruvate <=> 2-Hydroxy-3-oxopropanoate (R01394, EC 5.3.1.22). Catalysed by hydroxypyruvate isomerase: VC82_2389.
  Glycine <=> L-2-Amino-3-oxobutanoic acid. Acetyl-CoA + Glycine <=> CoA + L-2-Amino-3-oxobutanoic acid (R00371, EC 2.3.1.29). Catalysed by glycine C-acetyltransferase: VC82_1259, VC82_2650.
  Glycine <=> L-Threonine. L-Threonine <=> Glycine + Acetaldehyde (R00751, EC 4.1.2.48). Catalysed by threonine aldolase: VC82_2645.
  alpha-Aminopropiononitrile <=> Alanine. alpha-Aminopropiononitrile + 2 H2O <=> Alanine + Ammonia (R03542, EC 3.5.5.1). Catalysed by nitrilase: VC82_1025.
  gamma-Amino-gamma-cyanobutanoate <=> Glutamate. gamma-Amino-gamma-cyanobutanoate + 2 H2O <=> Glutamate + Ammonia (R01887, EC 3.5.5.1). Catalysed by nitrilase: VC82_1025.
  Acetate <=> Acetyl adenylate. ATP + Acetate <=> Diphosphate + Acetyl adenylate (R00316, EC 6.2.1.1). Catalysed by acetyl-CoA synthetase: VC82_2557.
  Acetyl adenylate <=> Acetyl-CoA. Acetyl adenylate + CoA <=> AMP + Acetyl-CoA (R00236, EC 6.2.1.1). Catalysed by acetyl-CoA synthetase: VC82_2557.
  Acetaldehyde <=> Acetate. Acetaldehyde + NAD+ + H2O <=> Acetate + NADH + H+ (R00710, EC 1.2.1.3). Catalysed by aldehyde dehydrogenase (NAD+): VC82_1605.
  alpha-D-Ribose 1,2-cyclic phosphate 5-phosphate <=> D-Ribose 1,5-bisphosphate. alpha-D-Ribose 1,2-cyclic phosphate 5-phosphate + H2O <=> D-Ribose 1,5-bisphosphate (R10205, EC 3.1.4.55). Catalysed by phosphoribosyl 1,2-cyclic phosphate phosphodiesterase: VC82_2670.
  Pyruvate <=> Acetyl-CoA. Pyruvate + CoA + NAD+ <=> Acetyl-CoA + CO2 + NADH + H+ (R00209, EC 1.2.1.104). Catalysed by pyruvate dehydrogenase E1 component subunit beta: VC82_2029; dihydrolipoyl dehydrogenase: VC82_2942, VC82_339; pyruvate dehydrogenase E2 component (dihydrolipoyllysine-residue acetyltransferase): VC82_824.
  Pyruvate <=> L-Cysteine. L-Cysteine + H2O <=> Hydrogen sulfide + Pyruvate + Ammonia (R00782, EC 4.4.1.1, 4.4.1.13). Catalysed by cystathionine gamma-lyase: VC82_1195; cysteine-S-conjugate beta-lyase: VC82_2601.
  L-Cystine <=> Thiocysteine. L-Cystine + H2O <=> Pyruvate + Ammonia + Thiocysteine (R02408, EC 4.4.1.1, 4.4.1.13). Catalysed by cystathionine gamma-lyase: VC82_1195; cysteine-S-conjugate beta-lyase: VC82_2601.
  L-Cysteate <=> 3-Sulfopyruvate. L-Cysteate + 2-Oxoglutarate <=> 3-Sulfopyruvate + L-Glutamate (R02433, EC 2.6.1.1). Catalysed by aspartate aminotransferase: VC82_2130, VC82_2186.
  D-Alanine <=> D-Alanyl-D-alanine. ATP + 2 D-Alanine <=> ADP + Orthophosphate + D-Alanyl-D-alanine (R01150, EC 6.3.2.4). Catalysed by D-alanine-D-alanine ligase: VC82_2212.
  3-Sulfinylpyruvate <=> 3-Sulfino-L-alanine. 3-Sulfino-L-alanine + 2-Oxoglutarate <=> 3-Sulfinylpyruvate + L-Glutamate (R02619, EC 2.6.1.1). Catalysed by aspartate aminotransferase: VC82_2130, VC82_2186.
  L-Cysteine + [Enzyme]-cysteine <=> [Enzyme]-S-sulfanylcysteine. [Enzyme]-cysteine + L-Cysteine <=> [Enzyme]-S-sulfanylcysteine + L-Alanine (R07460, EC 2.8.1.7). Catalysed by cysteine desulfurase: VC82_374.
  Mercaptopyruvate <=> L-Cysteine. L-Cysteine + 2-Oxoglutarate <=> Mercaptopyruvate + Glutamate (R00896, EC 2.6.1.1). Catalysed by aspartate aminotransferase: VC82_2130, VC82_2186.
  Phosphoenolpyruvate <=> Pyruvate. Nucleoside triphosphate + Pyruvate <=> NDP + Phosphoenolpyruvate (R02320, EC 2.7.1.40). Catalysed by pyruvate kinase: VC82_1248.
  2-Oxoglutarate <=> Succinyl-CoA. 2-Oxoglutarate + CoA + NAD+ <=> Succinyl-CoA + CO2 + NADH + H+ (R08549, EC 1.2.1.105). Catalysed by 2-oxoglutarate dehydrogenase E1 component: VC82_1876; dihydrolipoyl dehydrogenase: VC82_2942, VC82_339; 2-oxoglutarate dehydrogenase E2 component (dihydrolipoamide succinyltransferase): VC82_1877.
  2-Hydroxy-2,4-pentadienoate <=> 2-Hydroxy-6-oxonona-2,4-diene-1,9-dioate. 2-Hydroxy-2,4-pentadienoate + Succinate <=> 2-Hydroxy-6-oxonona-2,4-diene-1,9-dioate + H2O (R02603, EC 3.7.1.14). Catalysed by 2-hydroxy-6-oxonona-2,4-dienedioate hydrolase: VC82_2100.
  (S)-Methylmalonate semialdehyde <=> Methylmalonate. (S)-Methylmalonate semialdehyde + NAD+ + H2O <=> Methylmalonate + NADH + H+ (R03869, EC 1.2.1.3). Catalysed by aldehyde dehydrogenase (NAD+): VC82_1605.
  D-Phenylalanine <=> Phenylpyruvate. D-Phenylalanine + H2O + Quinone <=> Phenylpyruvate + Ammonia + Hydroquinone (R01374, EC 1.4.5.1). Catalysed by D-amino-acid dehydrogenase: VC82_2610.
  Phenylpyruvate <=> 2-Hydroxyphenylacetate. Phenylpyruvate + Oxygen <=> 2-Hydroxyphenylacetate + CO2 (R01372, EC 1.13.11.27). Catalysed by 4-hydroxyphenylpyruvate dioxygenase: VC82_1910.
  2-Phenylacetamide <=> Phenylacetic acid. 2-Phenylacetamide + H2O <=> Phenylacetic acid + Ammonia (R02540, EC 3.5.1.4). Catalysed by amidase: VC82_2312.
  L-Phenylalanine <=> 2-Phenylacetamide. L-Phenylalanine + Oxygen <=> 2-Phenylacetamide + CO2 (R00698, EC 1.11.1.21). Catalysed by catalase-peroxidase: VC82_1163.
  L-Phenylalanine <=> L-Tyrosine. Tetrahydrobiopterin + L-Phenylalanine + Oxygen <=> Dihydrobiopterin + L-Tyrosine + H2O (R01795, EC 1.14.16.1). Catalysed by phenylalanine-4-hydroxylase: VC82_893.
  Mandelonitrile <=> Prunasin. Prunasin + H2O <=> Mandelonitrile + D-Glucose (R02558, EC 3.2.1.21). Catalysed by beta-glucosidase: VC82_413.
  Prunasin <=> Amygdalin. Prunasin + D-Glucose <=> Amygdalin + H2O (R02985, EC 3.2.1.21). Catalysed by beta-glucosidase: VC82_413.
  Quercetin <=> Isoquercitrin. Isoquercitrin + H2O <=> Quercetin + beta-D-Glucose (R13065, EC 3.2.1.21). Catalysed by beta-glucosidase: VC82_413.
  4-Coumaryl alcohol <=> p-Hydroxyphenyl lignin (R04007, EC 1.11.1.21). Catalysed by catalase-peroxidase: VC82_1163.
  Coniferyl alcohol <=> Guaiacyl lignin (R02596, EC 1.11.1.21). Catalysed by catalase-peroxidase: VC82_1163.
  Sinapyl alcohol <=> Syringyl lignin (R03919, EC 1.11.1.21). Catalysed by catalase-peroxidase: VC82_1163.
  Itaconate <=> Itaconyl-CoA. ATP + Itaconate + CoA <=> ADP + Orthophosphate + Itaconyl-CoA (R02404, EC 6.2.1.5). Catalysed by succinyl-CoA synthetase alpha subunit: VC82_2743; succinyl-CoA synthetase beta subunit: VC82_441.
  GTP <=> Guanosine 3'-diphosphate 5'-triphosphate. ATP + GTP <=> AMP + Guanosine 3'-diphosphate 5'-triphosphate (R00429, EC 2.7.6.5). Catalysed by GTP diphosphokinase / guanosine-3',5'-bis(diphosphate) 3'-diphosphatase: VC82_277.
  Guanosine 3',5'-bis(diphosphate) <=> GDP. Guanosine 3',5'-bis(diphosphate) + H2O <=> GDP + Diphosphate (R00336, EC 3.1.7.2). Catalysed by GTP diphosphokinase / guanosine-3',5'-bis(diphosphate) 3'-diphosphatase: VC82_277.
  GDP <=> GTP. GTP + Pyruvate <=> GDP + Phosphoenolpyruvate (R00430, EC 2.7.1.40). Catalysed by pyruvate kinase: VC82_1248.
  GTP <=> 3',5'-Cyclic GMP. GTP <=> 3',5'-Cyclic GMP + Diphosphate (R00434, EC 4.6.1.1). Catalysed by adenylate cyclase: VC82_1244.
  Xanthosine 5'-phosphate <=> Xanthosine. Xanthosine 5'-phosphate + H2O <=> Xanthosine + Orthophosphate (R02719, EC 3.1.3.5). Catalysed by 5'/3'-nucleotidase: VC82_977.
  Xanthosine <=> Xanthine. Xanthosine + Orthophosphate <=> Xanthine + alpha-D-Ribose 1-phosphate (R02297, EC 2.4.2.1). Catalysed by purine-nucleoside phosphorylase: VC82_999; purine-nucleoside phosphorylase: VC82_2891, VC82_571.
  dGTP <=> dGMP. dGTP + H2O <=> dGMP + Diphosphate (R01855, EC 3.6.1.-). Catalysed by XTP/dITP diphosphohydrolase: VC82_39.
  dGTP <=> Deoxyguanosine. dGTP + H2O <=> Deoxyguanosine + Triphosphate (R01856, EC 3.1.5.1). Catalysed by dGTPase: VC82_1566.
  Deoxyguanosine <=> dGMP. dGMP + H2O <=> Deoxyguanosine + Orthophosphate (R01968, EC 3.1.3.5). Catalysed by 5'/3'-nucleotidase: VC82_977.
  Deoxyguanosine <=> Guanine. Deoxyguanosine + Orthophosphate <=> Guanine + 2-Deoxy-D-ribose 1-phosphate (R01969, EC 2.4.2.1). Catalysed by purine-nucleoside phosphorylase: VC82_999; purine-nucleoside phosphorylase: VC82_2891, VC82_571.
  Dihydrofolate <=> Folate. Dihydrofolate + NAD+ <=> Folate + NADH + H+ (R02235, EC 1.5.1.3). Catalysed by dihydrofolate reductase: VC82_2016.
  Folate <=> Tetrahydrofolate. Tetrahydrofolate + 2 NAD+ <=> Folate + 2 NADH + 2 H+ (R00937, EC 1.5.1.3). Catalysed by dihydrofolate reductase: VC82_2016.
  Tetrahydrofolate <=> 10-Formyltetrahydrofolate. 10-Formyltetrahydrofolate + H2O <=> Formate + Tetrahydrofolate (R00944, EC 3.5.1.10). Catalysed by formyltetrahydrofolate deformylase: VC82_507.
  Folinic acid <=> 5,10-Methenyltetrahydrofolate. ATP + Folinic acid + H+ <=> ADP + Orthophosphate + 5,10-Methenyltetrahydrofolate (R02301, EC 6.3.3.2). Catalysed by 5-formyltetrahydrofolate cyclo-ligase: VC82_1185.
  Tetrahydrofolate <=> 10-Formyltetrahydrofolate. L-Methionyl-tRNA + 10-Formyltetrahydrofolate <=> Tetrahydrofolate + N-Formylmethionyl-tRNA (R03940, EC 2.1.2.9). Catalysed by methionyl-tRNA formyltransferase: VC82_2573.
  Tetrahydrofolate <=> 5,10-Methenyltetrahydrofolate. 5'-Phosphoribosylglycinamide + 5,10-Methenyltetrahydrofolate + H2O <=> 5'-Phosphoribosyl-N-formylglycinamide + Tetrahydrofolate (R04326, EC 2.1.2.2). Catalysed by phosphoribosylglycinamide formyltransferase 1: VC82_1253.
  Folate <=> Tetrahydrofolate. Tetrahydrofolate + 2 NADP+ <=> Folate + 2 NADPH + 2 H+ (R00940, EC 1.5.1.3). Catalysed by dihydrofolate reductase: VC82_2016.
  Dihydrofolate <=> Folate. Dihydrofolate + NADP+ <=> Folate + NADPH + H+ (R02236, EC 1.5.1.3). Catalysed by dihydrofolate reductase: VC82_2016.
  L-Methionine <=> Methanethiol. O-Acetyl-L-homoserine + Methanethiol <=> L-Methionine + Acetate (R00651, EC 2.5.1.49). Catalysed by O-acetylhomoserine (thiol)-lyase: VC82_2046.
  AMP <=> Adenosine. ATP + Adenosine <=> ADP + AMP (R00185, EC 2.7.1.20). Catalysed by adenosine kinase: VC82_2958.
  Adenosine <=> Adenine. Adenosine + Orthophosphate <=> Adenine + alpha-D-Ribose 1-phosphate (R01561, EC 2.4.2.1). Catalysed by purine-nucleoside phosphorylase: VC82_999; purine-nucleoside phosphorylase: VC82_2891, VC82_571.
  AMP <=> Adenine. AMP + Diphosphate <=> Adenine + 5-Phospho-alpha-D-ribose 1-diphosphate (R00190, EC 2.4.2.7). Catalysed by adenine phosphoribosyltransferase: VC82_531.
  ATP <=> 3',5'-Cyclic AMP. ATP <=> 3',5'-Cyclic AMP + Diphosphate (R00089, EC 4.6.1.1). Catalysed by adenylate cyclase: VC82_1244.
  dATP <=> dADP. dATP + Pyruvate <=> dADP + Phosphoenolpyruvate (R01138, EC 2.7.1.40). Catalysed by pyruvate kinase: VC82_1248.
  dADP <=> dAMP. ATP + dAMP <=> ADP + dADP (R01547, EC 2.7.4.3). Catalysed by adenylate kinase: VC82_801.
  dAMP <=> Deoxyadenosine. dAMP + H2O <=> Deoxyadenosine + Orthophosphate (R02088, EC 3.1.3.5). Catalysed by 5'/3'-nucleotidase: VC82_977.
  Deoxyadenosine <=> Adenine. Deoxyadenosine + Orthophosphate <=> Adenine + 2-Deoxy-D-ribose 1-phosphate (R02557, EC 2.4.2.1). Catalysed by purine-nucleoside phosphorylase: VC82_999; purine-nucleoside phosphorylase: VC82_2891, VC82_571.
  dAMP <=> Deoxyadenosine. ATP + Deoxyadenosine <=> ADP + dAMP (R02089, EC 2.7.1.76). Catalysed by deoxyadenosine/deoxycytidine kinase: VC82_2042.
  L-Methionine <=> Methanethiol. L-Methionine + H2O <=> Methanethiol + Ammonia + 2-Oxobutanoate (R00654, EC 4.4.1.11). Catalysed by methionine-gamma-lyase: VC82_2945.
  L-Methionine <=> L-Methionine S-oxide. L-Methionine + Thioredoxin disulfide + H2O <=> L-Methionine S-oxide + Thioredoxin (R02025, EC 1.8.4.14). Catalysed by L-methionine (R)-S-oxide reductase: VC82_968.
  Cob(I)yrinate a,c diamide <=> Adenosyl cobyrinate a,c diamide. Cob(I)yrinate a,c diamide + ATP <=> Adenosyl cobyrinate a,c diamide + Triphosphate (R05220, EC 2.5.1.17). Catalysed by cob(I)alamin adenosyltransferase: VC82_389.
  1-(5'-Phosphoribosyl)-5-amino-4-imidazolecarboxamide <=> 5-Amino-4-imidazolecarboxyamide. 1-(5'-Phosphoribosyl)-5-amino-4-imidazolecarboxamide + Diphosphate <=> 5-Amino-4-imidazolecarboxyamide + 5-Phospho-alpha-D-ribose 1-diphosphate (R04378, EC 2.4.2.7). Catalysed by adenine phosphoribosyltransferase: VC82_531.
  Hypoxanthine <=> Deoxyinosine. Deoxyinosine + Orthophosphate <=> Hypoxanthine + 2-Deoxy-D-ribose 1-phosphate (R02748, EC 2.4.2.1). Catalysed by purine-nucleoside phosphorylase: VC82_999; purine-nucleoside phosphorylase: VC82_2891, VC82_571.
  Dimethylallyl diphosphate <=> tRNA containing 6-isopentenyladenosine. Dimethylallyl diphosphate + tRNA adenine <=> Diphosphate + tRNA containing 6-isopentenyladenosine (R01122, EC 2.5.1.75). Catalysed by tRNA dimethylallyltransferase: VC82_3024.
  3-Methyl-2-oxobutanoic acid <=> [Dihydrolipoyllysine-residue (2-methylpropanoyl)transferase] S-(2-methylpropanoyl)dihydrolipoyllysine. 3-Methyl-2-oxobutanoic acid + Enzyme N6-(lipoyl)lysine <=> [Dihydrolipoyllysine-residue (2-methylpropanoyl)transferase] S-(2-methylpropanoyl)dihydrolipoyllysine + CO2 (R01701, EC 1.2.4.4). Catalysed by 2-oxoisovalerate dehydrogenase E1 component: VC82_2847.
  2-Oxobutanoate <=> 2-(alpha-Hydroxypropyl)thiamine diphosphate. 2-Oxobutanoate + Thiamin diphosphate <=> 2-(alpha-Hydroxypropyl)thiamine diphosphate + CO2 (R10996, EC 1.2.4.4). Catalysed by 2-oxoisovalerate dehydrogenase E1 component: VC82_2847.
  2-(alpha-Hydroxypropyl)thiamine diphosphate <=> Enzyme N6-(S-propyldihydrolipoyl)lysine. 2-(alpha-Hydroxypropyl)thiamine diphosphate + Enzyme N6-(lipoyl)lysine <=> Enzyme N6-(S-propyldihydrolipoyl)lysine + Thiamin diphosphate (R10997, EC 1.2.4.4). Catalysed by 2-oxoisovalerate dehydrogenase E1 component: VC82_2847.
  (S)-3-Methyl-2-oxopentanoic acid <=> [Dihydrolipoyllysine-residue (2-methylpropanoyl)transferase] S-(2-methylbutanoyl)dihydrolipoyllysine. (S)-3-Methyl-2-oxopentanoic acid + Enzyme N6-(lipoyl)lysine <=> [Dihydrolipoyllysine-residue (2-methylpropanoyl)transferase] S-(2-methylbutanoyl)dihydrolipoyllysine + CO2 (R04225, EC 1.2.4.4). Catalysed by 2-oxoisovalerate dehydrogenase E1 component: VC82_2847.
  alpha-D-Glucose <=> D-Fructose (R00878, EC 5.3.1.5). Catalysed by xylose isomerase: VC82_1730.
  D-Fructose <=> D-Fructose 6-phosphate. ATP + D-Fructose <=> ADP + D-Fructose 6-phosphate (R00760, EC 2.7.1.4). Catalysed by fructokinase: VC82_1225.
  D-Fructose 1-phosphate <=> Glycerone phosphate. D-Fructose 1-phosphate <=> Glycerone phosphate + D-Glyceraldehyde (R02568, EC 4.1.2.13). Catalysed by fructose-bisphosphate aldolase, class II: VC82_2123.
  alpha-D-Glucose <=> beta-D-Glucose (R01602, EC 5.1.3.3). Catalysed by aldose 1-epimerase: VC82_404.
  beta-D-Glucose <=> beta-D-Glucose 6-phosphate. ATP + beta-D-Glucose <=> ADP + beta-D-Glucose 6-phosphate (R01600, EC 2.7.1.2). Catalysed by glucokinase: VC82_1732, VC82_1983.
  beta-D-Glucose <=> beta-D-Glucose 6-phosphate. Polyphosphate + beta-D-Glucose <=> Polyphosphate + beta-D-Glucose 6-phosphate (R02187, EC 2.7.1.63). Catalysed by polyphosphate glucokinase: VC82_685.
  alpha-D-Glucose <=> Dextrin. Dextrin + H2O <=> D-Glucose + Dextrin (R01791, EC 3.2.1.3). Catalysed by glucan 1,4-alpha-glucosidase: VC82_116.
  CTP <=> CMP. CTP + H2O <=> CMP + Diphosphate (R00515, EC 3.6.1.-). Catalysed by nucleoside triphosphate pyrophosphatase: VC82_2596.
  CMP <=> Cytidine. CMP + H2O <=> Cytidine + Orthophosphate (R00511, EC 3.1.3.5). Catalysed by 5'/3'-nucleotidase: VC82_977.
  Cytidine <=> Uridine. Cytidine + H2O <=> Uridine + Ammonia (R01878, EC 3.5.4.5). Catalysed by cytidine deaminase: VC82_826.
  CMP <=> Cytidine. ATP + Cytidine <=> ADP + CMP (R00513, EC 2.7.1.48). Catalysed by uridine kinase: VC82_245.
  CMP <=> Cytidine. UTP + Cytidine <=> UDP + CMP (R00516). Catalysed by uridine kinase: VC82_245.
  CMP <=> Cytidine. GTP + Cytidine <=> GDP + CMP (R00517, EC 2.7.1.48). Catalysed by uridine kinase: VC82_245.
  CMP <=> Cytidine. dATP + Cytidine <=> dADP + CMP (R01548). Catalysed by uridine kinase: VC82_245.
  CMP <=> Cytidine. dGTP + Cytidine <=> dGDP + CMP (R02091). Catalysed by uridine kinase: VC82_245.
  CMP <=> Cytidine. dCTP + Cytidine <=> dCDP + CMP (R02371). Catalysed by uridine kinase: VC82_245.
  CMP <=> Cytidine. dUTP + Cytidine <=> dUDP + CMP (R02372). Catalysed by uridine kinase: VC82_245.
  CDP <=> CMP. ATP + CMP <=> ADP + CDP (R00512, EC 2.7.4.25). Catalysed by CMP/dCMP kinase: VC82_322.
  dUMP <=> dCMP. dCMP + H2O <=> dUMP + Ammonia (R01663, EC 3.5.4.12). Catalysed by dCMP deaminase: VC82_1527.
  L-Serine <=> Dehydroalanine. L-Serine <=> Dehydroalanine + H2O (R00590, EC 4.3.1.17). Catalysed by L-serine dehydratase: VC82_2972.
  L-Serine <=> 5,10-Methylenetetrahydromethanopterin. L-Serine + 5,6,7,8-Tetrahydromethanopterin <=> 5,10-Methylenetetrahydromethanopterin + Glycine + H2O (R09099, EC 2.1.2.1). Catalysed by glycine hydroxymethyltransferase: VC82_3004.
  Chitobiose <=> N-Acetyl-D-glucosamine. Chitobiose + H2O <=> 2 N-Acetyl-D-glucosamine (R00022, EC 3.2.1.52). Catalysed by beta-N-acetylhexosaminidase: VC82_239, VC82_2481; hexosaminidase: VC82_416.
  Uroporphyrinogen I <=> Coproporphyrinogen I. Uroporphyrinogen I <=> Coproporphyrinogen I + 4 CO2 (R04972, EC 4.1.1.37). Catalysed by uroporphyrinogen decarboxylase: VC82_1482.
  Protoporphyrin <=> Magnesium protoporphyrin. ATP + Protoporphyrin + Magnesium cation + H2O <=> ADP + Orthophosphate + Magnesium protoporphyrin + 2 H+ (R03877, EC 6.6.1.1). Catalysed by magnesium chelatase subunit I: VC82_2757.
  Heme <=> Heme O. Heme + H2O + trans,trans-Farnesyl diphosphate <=> Heme O + Diphosphate (R07411, EC 2.5.1.141). Catalysed by heme o synthase: VC82_1946.
  Heme O <=> Heme A. Heme O + H2O + 2 Acceptor <=> Heme A + 2 Reduced acceptor (R07412, EC 1.17.99.9). Catalysed by heme a synthase: VC82_427.
  Hydroxyproline <=> L-1-Pyrroline-3-hydroxy-5-carboxylate. Hydroxyproline + NAD+ <=> L-1-Pyrroline-3-hydroxy-5-carboxylate + NADH + H+ (R03291, EC 1.5.1.2). Catalysed by pyrroline-5-carboxylate reductase: VC82_1015.
  Hydroxyproline <=> L-1-Pyrroline-3-hydroxy-5-carboxylate. Hydroxyproline + NADP+ <=> L-1-Pyrroline-3-hydroxy-5-carboxylate + NADPH + H+ (R03293, EC 1.5.1.2). Catalysed by pyrroline-5-carboxylate reductase: VC82_1015.
  alpha-D-Ribose 1-phosphate <=> D-Ribose 5-phosphate (R01057, EC 5.4.2.2). Catalysed by phosphoglucomutase: VC82_80.
  UMP <=> UTP. UTP + H2O <=> UMP + Diphosphate (R00662, EC 3.6.1.-). Catalysed by nucleoside triphosphate pyrophosphatase: VC82_2596.
  UMP <=> Uridine. UMP + H2O <=> Uridine + Orthophosphate (R00963, EC 3.1.3.5). Catalysed by 5'/3'-nucleotidase: VC82_977.
  UMP <=> Uracil. UMP + Diphosphate <=> Uracil + 5-Phospho-alpha-D-ribose 1-diphosphate (R00966, EC 2.4.2.9). Catalysed by pyrimidine operon attenuation protein / uracil phosphoribosyltransferase: VC82_2354, VC82_319.
  UMP <=> Uridine. UTP + Uridine <=> UDP + UMP (R00967). Catalysed by uridine kinase: VC82_245.
  UMP <=> Uridine. GTP + Uridine <=> GDP + UMP (R00968, EC 2.7.1.48). Catalysed by uridine kinase: VC82_245.
  UMP <=> Uridine. ITP + Uridine <=> IDP + UMP (R00970). Catalysed by uridine kinase: VC82_245.
  UMP <=> Uridine. dGTP + Uridine <=> dGDP + UMP (R01880). Catalysed by uridine kinase: VC82_245.
  UMP <=> Uridine. dTTP + Uridine <=> dTDP + UMP (R02097). Catalysed by uridine kinase: VC82_245.
  UMP <=> Uridine. dCTP + Uridine <=> dCDP + UMP (R02327). Catalysed by uridine kinase: VC82_245.
  UMP <=> Uridine. dUTP + Uridine <=> dUDP + UMP (R02332). Catalysed by uridine kinase: VC82_245.
  Thiamin diphosphate <=> Thiamin monophosphate. Thiamin diphosphate + H2O <=> Thiamin monophosphate + Orthophosphate (R00615, EC 3.6.1.-). Catalysed by ribosome biogenesis GTPase / thiamine phosphate phosphatase: VC82_2076.
  Thiamin diphosphate <=> Thiamin triphosphate. Thiamin diphosphate + ADP <=> Thiamin triphosphate + AMP (R11319, EC 2.7.4.3). Catalysed by adenylate kinase: VC82_801.
  2-Polyprenyl-6-methoxy-1,4-benzoquinone <=> 2-Polyprenyl-3-methyl-6-methoxy-1,4-benzoquinone. 2-Polyprenyl-6-methoxy-1,4-benzoquinone + S-Adenosyl-L-methionine <=> 2-Polyprenyl-3-methyl-6-methoxy-1,4-benzoquinone + S-Adenosyl-L-homocysteine (R08774). Catalysed by demethylmenaquinone methyltransferase / 2-methoxy-6-polyprenyl-1,4-benzoquinol methylase: VC82_2127.
  meso-2,6-Diaminoheptanedioate <=> UDP-N-acetylmuramoyl-L-alanyl-gamma-D-glutamyl-meso-2,6-diaminopimelate. ATP + UDP-N-acetylmuramoyl-L-alanyl-D-glutamate + meso-2,6-Diaminoheptanedioate <=> ADP + Orthophosphate + UDP-N-acetylmuramoyl-L-alanyl-gamma-D-glutamyl-meso-2,6-diaminopimelate (R02788, EC 6.3.2.13). Catalysed by UDP-N-acetylmuramoyl-L-alanyl-D-glutamate--2,6-diaminopimelate ligase: VC82_2105.
  UDP-N-acetylmuramoyl-L-alanyl-gamma-D-glutamyl-meso-2,6-diaminopimelate <=> UDP-N-acetylmuramoyl-L-alanyl-D-glutamyl-6-carboxy-L-lysyl-D-alanyl-D-alanine. ATP + UDP-N-acetylmuramoyl-L-alanyl-gamma-D-glutamyl-meso-2,6-diaminopimelate + D-Alanyl-D-alanine <=> ADP + Orthophosphate + UDP-N-acetylmuramoyl-L-alanyl-D-glutamyl-6-carboxy-L-lysyl-D-alanyl-D-alanine (R04617, EC 6.3.2.10). Catalysed by UDP-N-acetylmuramoyl-tripeptide--D-alanyl-D-alanine ligase: VC82_829.
  UDP-N-acetylmuramoyl-L-alanyl-D-glutamyl-6-carboxy-L-lysyl-D-alanyl-D-alanine <=> Undecaprenyl-diphospho-N-acetylmuramoyl-L-alanyl-D-glutamyl-meso-2,6-diaminopimeloyl-D-alanyl-D-alanine. UDP-N-acetylmuramoyl-L-alanyl-D-glutamyl-6-carboxy-L-lysyl-D-alanyl-D-alanine + di-trans,poly-cis-Undecaprenyl phosphate <=> UMP + Undecaprenyl-diphospho-N-acetylmuramoyl-L-alanyl-D-glutamyl-meso-2,6-diaminopimeloyl-D-alanyl-D-alanine (R05630, EC 2.7.8.13). Catalysed by phospho-N-acetylmuramoyl-pentapeptide-transferase: VC82_2106.
  Undecaprenyl-diphospho-N-acetylmuramoyl-L-alanyl-D-glutamyl-meso-2,6-diaminopimeloyl-D-alanyl-D-alanine <=> Undecaprenyl-diphospho-N-acetylmuramoyl-(N-acetylglucosamine)-L-alanyl-D-glutamyl-meso-2,6-diaminopimeloyl-D-alanyl-D-alanine. Undecaprenyl-diphospho-N-acetylmuramoyl-L-alanyl-D-glutamyl-meso-2,6-diaminopimeloyl-D-alanyl-D-alanine + UDP-N-acetyl-alpha-D-glucosamine <=> Undecaprenyl-diphospho-N-acetylmuramoyl-(N-acetylglucosamine)-L-alanyl-D-glutamyl-meso-2,6-diaminopimeloyl-D-alanyl-D-alanine + UDP (R05032, EC 2.4.1.227). Catalysed by UDP-N-acetylglucosamine--N-acetylmuramyl-(pentapeptide) pyrophosphoryl-undecaprenol N-acetylglucosamine transferase: VC82_2109.
  Sucrose <=> D-Glucose + D-Fructose. Sucrose + H2O <=> D-Fructose + D-Glucose (R00801, EC 3.2.1.20). Catalysed by alpha-glucosidase: VC82_331.
  Sucrose <=> D-Fructose. Sucrose + Amylose <=> D-Fructose + Amylose (R01823, EC 2.4.1.4). Catalysed by amylosucrase: VC82_1226.
  alpha,alpha-Trehalose <=> D-Glucose. alpha,alpha-Trehalose + H2O <=> 2 D-Glucose (R00010, EC 3.2.1.28). Catalysed by alpha,alpha-trehalase: VC82_2822; alpha,alpha-trehalase: VC82_96.
  UDP-glucose <=> alpha,alpha'-Trehalose 6-phosphate. UDP-glucose + alpha-D-Glucose 6-phosphate <=> UDP + alpha,alpha'-Trehalose 6-phosphate (R02737, EC 2.4.1.15). Catalysed by trehalose 6-phosphate synthase/phosphatase: VC82_97.
  alpha,alpha'-Trehalose 6-phosphate <=> alpha,alpha-Trehalose. alpha,alpha'-Trehalose 6-phosphate + H2O <=> alpha,alpha-Trehalose + Orthophosphate (R02778, EC 3.1.3.12). Catalysed by trehalose 6-phosphate synthase/phosphatase: VC82_97.
  Cellobiose <=> D-Glucose. Cellobiose + H2O <=> 2 D-Glucose (R00306, EC 3.2.1.21). Catalysed by beta-glucosidase: VC82_413.
  Cellodextrin <=> Cellobiose. Cellodextrin + (n-2) H2O <=> (n-2) D-Glucose + Cellobiose (R02887, EC 3.2.1.21). Catalysed by beta-glucosidase: VC82_413.
  beta-D-Glucoside <=> D-Glucose. beta-D-Glucoside + H2O <=> D-Glucose + ROH (R03527, EC 3.2.1.21). Catalysed by beta-glucosidase: VC82_413.
  D-Glucuronolactone <=> D-Glucarate. D-Glucuronolactone + NAD+ + 2 H2O <=> D-Glucarate + NADH + H+ (R02957, EC 1.2.1.3). Catalysed by aldehyde dehydrogenase (NAD+): VC82_1605.
  O-Succinyl-L-homoserine <=> L-Homocysteine. O-Succinyl-L-homoserine + Hydrogen sulfide <=> L-Homocysteine + Succinate (R01288, EC 2.5.1.-). Catalysed by O-succinylhomoserine sulfhydrylase: VC82_2049.
  Indole-3-acetaldehyde <=> Indole-3-acetate. Indole-3-acetaldehyde + NAD+ + H2O <=> Indole-3-acetate + NADH + H+ (R02678, EC 1.2.1.3). Catalysed by aldehyde dehydrogenase (NAD+): VC82_1605.
  (Indol-3-yl)acetamide <=> Indole-3-acetate. (Indol-3-yl)acetamide + H2O <=> Indole-3-acetate + Ammonia (R03096, EC 3.5.1.4). Catalysed by amidase: VC82_2312.
  3-Indoleacetonitrile <=> Indole-3-acetate. 3-Indoleacetonitrile + 2 H2O <=> Indole-3-acetate + Ammonia (R03093, EC 3.5.5.1). Catalysed by nitrilase: VC82_1025.
  L-Formylkynurenine <=> Formylanthranilate. L-Formylkynurenine + H2O <=> Formylanthranilate + L-Alanine (R03936, EC 3.7.1.3). Catalysed by kynureninase: VC82_2165.
  Anthranilate <=> L-Kynurenine. L-Kynurenine + H2O <=> Anthranilate + L-Alanine (R00987, EC 3.7.1.3). Catalysed by kynureninase: VC82_2165.
  3-Hydroxyanthranilate <=> Cinnavalininate. 2 3-Hydroxyanthranilate + 4 Oxygen <=> Cinnavalininate + 2 Superoxide + 2 Hydrogen peroxide + 2 H+ (R02670, EC 1.11.1.21). Catalysed by catalase-peroxidase: VC82_1163.
  Nicotinate D-ribonucleotide <=> Nicotinate D-ribonucleoside. Nicotinate D-ribonucleotide + H2O <=> Nicotinate D-ribonucleoside + Orthophosphate (R03346, EC 3.1.3.5). Catalysed by 5'/3'-nucleotidase: VC82_977.
  Nicotinate D-ribonucleoside <=> Nicotinate. Nicotinate D-ribonucleoside + Orthophosphate <=> Nicotinate + alpha-D-Ribose 1-phosphate + H+ (R02295, EC 2.4.2.1). Catalysed by purine-nucleoside phosphorylase: VC82_999; purine-nucleoside phosphorylase: VC82_2891, VC82_571.
  NAD+ <=> NADP+. ATP + NAD+ <=> ADP + NADP+ (R00104, EC 2.7.1.23). Catalysed by NAD+ kinase: VC82_2009.
  NAD+ <=> Nicotinamide. NAD+ + Histone N6-acetyl-L-lysine + H2O <=> Nicotinamide + Histone-L-lysine + O-Acetyl-ADP-ribose + H+ (R10633, EC 2.3.1.286). Catalysed by NAD-dependent protein deacetylase/lipoamidase: VC82_47.
  NAD+ <=> Nicotinamide. NAD+ + Protein N6-acetyl-L-lysine + H2O <=> Nicotinamide + Protein lysine + O-Acetyl-ADP-ribose + H+ (R10634, EC 2.3.1.286). Catalysed by NAD-dependent protein deacetylase/lipoamidase: VC82_47.
  dGDP <=> dGTP. dGTP + Pyruvate <=> dGDP + Phosphoenolpyruvate (R01858, EC 2.7.1.40). Catalysed by pyruvate kinase: VC82_1248.
  dGDP <=> dGMP. ATP + dGMP <=> ADP + dGDP (R02090, EC 2.7.4.8). Catalysed by guanylate kinase: VC82_1558.
  dCDP <=> dCMP. ATP + dCMP <=> ADP + dCDP (R01665, EC 2.7.4.25). Catalysed by CMP/dCMP kinase: VC82_322.
  Links Enzyme N6-(lipoyl)lysine + 4-Methyl-2-oxopentanoate and [Dihydrolipoyllysine-residue (2-methylpropanoyl)transferase] S-(3-methylbutanoyl)dihydrolipoyllysine. 4-Methyl-2-oxopentanoate + Enzyme N6-(lipoyl)lysine <=> [Dihydrolipoyllysine-residue (2-methylpropanoyl)transferase] S-(3-methylbutanoyl)dihydrolipoyllysine + CO2 (R01702, EC 1.2.4.4). Catalysed by 2-oxoisovalerate dehydrogenase E1 component: VC82_2847.
  L-Alanine <=> Pyruvate. L-Alanine + NAD+ + H2O <=> Pyruvate + Ammonia + NADH + H+ (R00396, EC 1.4.1.1). Catalysed by alanine dehydrogenase: VC82_2732.
  L-Alanine <=> D-Alanine (R00401, EC 5.1.1.1). Catalysed by alanine racemase: VC82_1280.
  4-Guanidinobutanamide <=> 4-Guanidinobutanoate. 4-Guanidinobutanamide + H2O <=> 4-Guanidinobutanoate + Ammonia (R03180, EC 3.5.1.4). Catalysed by amidase: VC82_2312.
  Indole <=> L-Tryptophan. L-Serine + Indole <=> L-Tryptophan + H2O (R00674, EC 4.2.1.20). Catalysed by tryptophan synthase alpha chain: VC82_2225; tryptophan synthase beta chain: VC82_2226.
  Pyridoxal phosphate <=> Pyridoxamine phosphate. Pyridoxamine phosphate + H2O + Oxygen <=> Pyridoxal phosphate + Ammonia + Hydrogen peroxide (R00277, EC 1.4.3.5). Catalysed by pyridoxamine 5'-phosphate oxidase: VC82_2401.
  D-Glucono-1,5-lactone <=> D-Glucose. D-Glucose + Ubiquinone <=> D-Glucono-1,5-lactone + Ubiquinol (R06620, EC 1.1.5.2). Catalysed by quinoprotein glucose dehydrogenase: VC82_1157.
  D-Gluconic acid <=> 6-Phospho-D-gluconate. ATP + D-Gluconic acid <=> ADP + 6-Phospho-D-gluconate (R01737, EC 2.7.1.12). Catalysed by gluconokinase: VC82_3025.
  Thymidine <=> dTMP. ATP + Thymidine <=> ADP + dTMP (R01567, EC 2.7.1.21). Catalysed by thymidine kinase: VC82_1279.
  dTTP <=> dTMP. dTTP + H2O <=> dTMP + Diphosphate (R11323, EC 3.6.1.-). Catalysed by nucleoside triphosphate pyrophosphatase: VC82_2596.
  Thymidine <=> dTMP. dTMP + H2O <=> Thymidine + Orthophosphate (R01569, EC 3.1.3.5). Catalysed by 5'/3'-nucleotidase: VC82_977.
  7,8-Diaminononanoate <=> 8-Amino-7-(carboxyamino)nonanoate. 7,8-Diaminononanoate + CO2 <=> 8-Amino-7-(carboxyamino)nonanoate (R12933, EC 6.3.3.3). Catalysed by dethiobiotin synthetase: VC82_1141.
  3-Hydroxypimeloyl-CoA <=> 3-Oxopimeloyl-CoA. 3-Hydroxypimeloyl-CoA + NAD+ <=> 3-Oxopimeloyl-CoA + NADH + H+ (R05305, EC 1.1.1.35). Catalysed by 3-hydroxyacyl-CoA dehydrogenase: VC82_92.
  3-Oxopimeloyl-CoA <=> Glutaryl-CoA. 3-Oxopimeloyl-CoA + CoA <=> Glutaryl-CoA + Acetyl-CoA (R05586, EC 2.3.1.16). Catalysed by acetyl-CoA acyltransferase: VC82_93.
  Biotin <=> Biotinyl-5'-AMP. ATP + Biotin <=> Diphosphate + Biotinyl-5'-AMP (R01074, EC 6.3.4.15). Catalysed by BirA family transcriptional regulator, biotin operon repressor / biotin---[acetyl-CoA-carboxylase] ligase: VC82_2204.
